Aminosugar metabolism in an organism or community that the file does not name
Subsystem of Renz2020 - GEM of Human alveolar macrophage with SARS-CoV-2 (MSBIDynamics/HMPV-Host-VBOF), a genome-scale metabolic model of an organism or community that the file does not name. It holds 11 reactions.
The model file names no subsystems; reactions are grouped by the subsystem or pathway that their identifiers have in BiGG, VMH, KEGG or MetaCyc, so a group may be only a fragment of its pathway.

1. N-Acetylneuraminate 9-phosphate pyruvate-lyase (pyruvate-phosphorylating) (ACNAM9PL), EC 2.5.1.57
   N-Acetyl-D-mannosamine 6-phosphate + H2O + Phosphoenolpyruvate → N-Acetylneuraminate 9-phosphate + Phosphate  (cytoplasm)

2. N-Acetylneuraminate 9-phosphate phosphohydrolase (ACNAMPH), EC 3.1.3.29
   N-Acetylneuraminate 9-phosphate + H2O → N-Acetylneuraminate + Phosphate  (cytoplasm)

3. CMPSAS
   N-Acetylneuraminate + CTP → CMP-N-acetylneuraminate + Diphosphate  (cytoplasm)

4. N-Acetylneuraminate 9-phosphate pyruvate-lyase (pyruvate-phosphorylating) (ACNAM9PL2)
   H2O + D-Mannose 6-phosphate + Phosphoenolpyruvate → 2-keto-3-deoxy-D-glycero-D-galactononic acid 9-phosphate + Phosphate  (cytoplasm)

5. 2-keto-3deoxy-D-glycero-D-galactononic acid phosphohydrolase (KDNH)
   H2O + 2-keto-3-deoxy-D-glycero-D-galactononic acid 9-phosphate → 2-keto-3-deoxy-D-glycero-D-galactononic acid + Phosphate  (cytoplasm)

6. CHTNASE
   Chtn c + 2 H2O → 3 N-Acetyl-D-glucosamine  (cytoplasm)

7. N-acetylglucosamine 2-epimerase (ACGAM2E), EC 5.1.3.8
   N-Acetyl-D-glucosamine ⇌ N-Acetyl-D-mannosamine  (cytoplasm)

8. Chitinase, extracellular (CHTNASEe)
   Chtn c + 2 H2O → 3 N-Acetyl-D-glucosamine  (extracellular)

9. CMP sialic acid synthase, nuclear (CMPSASn), EC 2.7.7.43
   N-Acetylneuraminate + CTP → CMP-N-acetylneuraminate + Diphosphate  (nucleus)

10. Hexokinase (D-glucosamine:ATP) (HEX10), EC 2.7.1.1, 2.7.1.8
   ATP + D-Glucosamine → ADP + D-Glucosamine 6-phosphate + H+  (cytoplasm)

11. ACGAM6PSi
   Acetyl-CoA + D-Glucosamine 6-phosphate → N-Acetyl-D-glucosamine 6-phosphate + CoA + H+  (cytoplasm)